AGORA 1.03 Odoribacter splanchnicus 1651/6, DSM 20712: Phenylalanine metabolism
Organism: Odoribacter splanchnicus 1651/6, DSM 20712
11 reactions and 12 genes.

- D-Erythrose 4-phosphate + H2O + Phosphoenolpyruvate -> 2-Dehydro-3-deoxy-D-arabino-heptonate 7-phosphate + phosphate in the cytosol. 3-deoxy-D-arabino-heptulosonate 7-phosphate synthetase (EC 2.5.1.54), encoded by 709991.5.peg.2897.
- 2-Dehydro-3-deoxy-D-arabino-heptonate 7-phosphate -> 3-Dehydroquinate + phosphate in the cytosol. 3-dehydroquinate synthase (EC 4.2.3.4), encoded by 709991.5.peg.3009.
- 3-Dehydroquinate -> 3-Dehydroshikimate + H2O in the cytosol. 3-dehydroquinate dehydratase, irreversible (EC 4.2.1.10), encoded by 709991.5.peg.1908.
- 3-Dehydroshikimate + H+ + NADPH <-> NADP+ + Shikimate in the cytosol. shikimate dehydrogenase (EC 1.1.1.25, 1.1.1.282), encoded by 709991.5.peg.2299.
- ATP + Shikimate -> ADP + H+ + Shikimate 5-phosphate in the cytosol. shikimate kinase (EC 2.7.1.71), encoded by 709991.5.peg.1108.
- Phosphoenolpyruvate + Shikimate 5-phosphate <-> 5-O-(1-Carboxyvinyl)-3-phosphoshikimate + phosphate in the cytosol. 3-phosphoshikimate 1-carboxyvinyltransferase (EC 2.5.1.19), encoded by 709991.5.peg.3010.
- 5-O-(1-Carboxyvinyl)-3-phosphoshikimate -> chorismate + phosphate in the cytosol. chorismate synthase (EC 4.2.3.5), encoded by 709991.5.peg.862.
- chorismate -> Prephenate in the cytosol. chorismate mutase (EC 5.4.99.5), encoded by 709991.5.peg.2897.
- L-Arogenate + Oxaloacetate <-> L-aspartate(1-) + Prephenate in the cytosol. L-arogenate:2-oxoglutarate aminotransferase, encoded by 709991.5.peg.2899 or 709991.5.peg.3793.
- H+ + Prephenate -> CO2 + H2O + keto-phenylpyruvate in the cytosol. prephenate dehydratase (EC 4.2.1.51, 4.2.1.91), encoded by 709991.5.peg.2900.
- 2-Oxoglutarate + L-phenylalanine <-> L-glutamate(1-) + keto-phenylpyruvate in the cytosol. Phenylalanine Transaminase (EC 2.6.1.1, 2.6.1.5, 2.6.1.57), encoded by 709991.3.peg.2186 or 709991.3.peg.3706.

Genes: 709991.5.peg.2897, 709991.5.peg.862, 709991.5.peg.3009, 709991.5.peg.1908, 709991.5.peg.2899, 709991.5.peg.3793, 709991.3.peg.2186, 709991.3.peg.3706, 709991.5.peg.2900, 709991.5.peg.3010, 709991.5.peg.2299, 709991.5.peg.1108